Transport in Lactiplantibacillus plantarum
Subsystem of Lactobacillus plantarum strain I08 (Tjmoutinho/Lactobacillus), a genome-scale metabolic model of Lactiplantibacillus plantarum. It holds 108 reactions and 119 genes.
The model file names no subsystems; reactions are grouped by the subsystem or pathway that their identifiers have in BiGG, VMH, KEGG or MetaCyc, so a group may be only a fragment of its pathway.

1. hydrogenase (ubiquinone-8: 2 protons) (rxn10118_c), EC 1.18.99.1
   2 H+ [cytosol] + H2 [cytosol] + Ubiquinone-8 [cytosol] → 2 H+ [extracellular] + Ubiquinol-8 [cytosol]
   Genes: 1590_._340_._peg_._2340

2. L-methionine R-oxide transport via ABC system (rxn05614_c)
   H2O [cytosol] + ATP [cytosol] + L-methionine R-oxide [extracellular] → ADP [cytosol] + Phosphate [cytosol] + H+ [cytosol] + L-methionine R-oxide [cytosol]
   Genes: (1590_._340_._peg_._2519 or 1590_._340_._peg_._740) and (1590_._340_._peg_._2520 or 1590_._340_._peg_._739)

3. Lead (Pb+2) ABC transporter (rxn10344_c)
   H2O [cytosol] + ATP [cytosol] + Pb [cytosol] → ADP [cytosol] + Phosphate [cytosol] + H+ [cytosol] + Pb [extracellular]
   Genes: 1590_._340_._peg_._1291 or 1590_._340_._peg_._3037 or 1590_._340_._peg_._3110 or 1590_._340_._peg_._3207

4. glycine transport in/out via proton symport (rxn05582_c), EC 2.A.3.1.-
   Glycine [extracellular] + H+ [extracellular] ⇌ Glycine [cytosol] + H+ [cytosol]
   Genes: 1590_._340_._peg_._2620 or 1590_._340_._peg_._3057 or 1590_._340_._peg_._796

5. oligopeptide-transporting ATPase (rxn05542_c), EC 3.6.3.23, 3.A.1.5.-
   H2O [cytosol] + ATP [cytosol] + L-alanylglycine [extracellular] → ADP [cytosol] + Phosphate [cytosol] + H+ [cytosol] + L-alanylglycine [cytosol]
   Genes: 1590_._340_._peg_._2826 or 1590_._340_._peg_._2828 or 1590_._340_._peg_._2827 or (1590_._340_._peg_._1010 or 1590_._340_._peg_._224 or 1590_._340_._peg_._244 or 1590_._340_._peg_._2830 or 1590_._340_._peg_._305 or 1590_._340_._peg_._3184 or 1590_._340_._peg_._396 or 1590_._340_._peg_._397)

6. Dipeptide transport via ABC system (ala-thr) (rxn05545_c), EC 3.A.1.5.-
   H2O [cytosol] + ATP [cytosol] + ala-L-Thr-L [extracellular] → ADP [cytosol] + Phosphate [cytosol] + H+ [cytosol] + ala-L-Thr-L [cytosol]
   Genes: 1590_._340_._peg_._2826 or 1590_._340_._peg_._2828 or 1590_._340_._peg_._2827 or (1590_._340_._peg_._1010 or 1590_._340_._peg_._224 or 1590_._340_._peg_._244 or 1590_._340_._peg_._2830 or 1590_._340_._peg_._305 or 1590_._340_._peg_._3184 or 1590_._340_._peg_._396 or 1590_._340_._peg_._397)

7. Dipeptide transport via ABC system (ala-glu) (rxn05541_c), EC 3.A.1.5.-
   H2O [cytosol] + ATP [cytosol] + ala-L-glu-L [extracellular] → ADP [cytosol] + Phosphate [cytosol] + H+ [cytosol] + ala-L-glu-L [cytosol]
   Genes: 1590_._340_._peg_._2826 or 1590_._340_._peg_._2828 or 1590_._340_._peg_._2827 or (1590_._340_._peg_._1010 or 1590_._340_._peg_._224 or 1590_._340_._peg_._244 or 1590_._340_._peg_._2830 or 1590_._340_._peg_._305 or 1590_._340_._peg_._3184 or 1590_._340_._peg_._396 or 1590_._340_._peg_._397)

8. salicin transport via PEP:Pyr PTS (rxn05647_c)
   Phosphoenolpyruvate [cytosol] + Salicin [extracellular] ⇌ Pyruvate [cytosol] + Salicin-6P [cytosol]
   Genes: (1590_._340_._peg_._108 or 1590_._340_._peg_._112 or 1590_._340_._peg_._1757 or 1590_._340_._peg_._2146 or 1590_._340_._peg_._2165) and (1590_._340_._peg_._108 or 1590_._340_._peg_._112 or 1590_._340_._peg_._2146 or 1590_._340_._peg_._2165) and (1590_._340_._peg_._108 or 1590_._340_._peg_._112 or 1590_._340_._peg_._2146 or 1590_._340_._peg_._2165) and 1590_._340_._peg_._3191

9. D-glucosamine transport via PEP:Pyr PTS (rxn05569_c)
   Phosphoenolpyruvate [cytosol] + GLUM [extracellular] ⇌ Pyruvate [cytosol] + D-Glucosamine phosphate [cytosol]
   Genes: 1590_._340_._peg_._3191

10. D-fructose transport via PEP:Pyr PTS (rxn05560_c)
   Phosphoenolpyruvate [cytosol] + D-Fructose [extracellular] ⇌ Pyruvate [cytosol] + D-fructose-1-phosphate [cytosol]
   Genes: 1590_._340_._peg_._1369 and 1590_._340_._peg_._1369 and 1590_._340_._peg_._1369 and 1590_._340_._peg_._3191

11. mannitol transport via PEP:Pyr PTS (rxn05617_c)
   Phosphoenolpyruvate [cytosol] + D-Mannitol [extracellular] ⇌ Pyruvate [cytosol] + D-mannitol-1-phosphate [cytosol]
   Genes: 1590_._340_._peg_._3191 and 1590_._340_._peg_._423 and 1590_._340_._peg_._423 and 1590_._340_._peg_._425

12. maltose transport via PEP:Pyr PTS (rxn05607_c)
   Phosphoenolpyruvate [cytosol] + Maltose [extracellular] ⇌ Pyruvate [cytosol] + maltose-6-phosphate [cytosol]
   Genes: 1590_._340_._peg_._3191

13. sucrose transport via PEP:Pyr PTS (rxn05655_c)
   Phosphoenolpyruvate [cytosol] + Sucrose [extracellular] ⇌ Pyruvate [cytosol] + 6-Phosphosucrose [cytosol]
   Genes: (1590_._340_._peg_._1807 or 1590_._340_._peg_._385) and (1590_._340_._peg_._1807 or 1590_._340_._peg_._385) and 1590_._340_._peg_._3191

14. Galactitol transport via PEP:Pyr PTS (rxn05567_c)
   Phosphoenolpyruvate [cytosol] + Dulcose [extracellular] ⇌ Pyruvate [cytosol] + Galactitol 1-phosphate [cytosol]
   Genes: 1590_._340_._peg_._130 and 1590_._340_._peg_._131 and 1590_._340_._peg_._3191

15. N-Acetyl-D-glucosamine transport via PEP:Pyr PTS (rxn05485_c)
   Phosphoenolpyruvate [cytosol] + N-Acetyl-D-glucosamine [extracellular] ⇌ Pyruvate [cytosol] + N-Acetyl-D-glucosamine 6-phosphate [cytosol]
   Genes: (1590_._340_._peg_._1217 or 1590_._340_._peg_._1218 or 1590_._340_._peg_._2668) and (1590_._340_._peg_._1217 or 1590_._340_._peg_._1218 or 1590_._340_._peg_._2668) and 1590_._340_._peg_._3191

16. arbutin transport via PEP:Pyr PTS (rxn05501_c)
   Phosphoenolpyruvate [cytosol] + Ursin [extracellular] ⇌ Pyruvate [cytosol] + Arbutin-6P [cytosol]
   Genes: (1590_._340_._peg_._108 or 1590_._340_._peg_._112 or 1590_._340_._peg_._1757 or 1590_._340_._peg_._2146 or 1590_._340_._peg_._2165) and (1590_._340_._peg_._108 or 1590_._340_._peg_._112 or 1590_._340_._peg_._2146 or 1590_._340_._peg_._2165) and (1590_._340_._peg_._108 or 1590_._340_._peg_._112 or 1590_._340_._peg_._2146 or 1590_._340_._peg_._2165) and 1590_._340_._peg_._3191

17. D-sorbitol transport via PEP:Pyr PTS (rxn10184_c)
   Phosphoenolpyruvate [cytosol] + Sorbitol [extracellular] ⇌ Pyruvate [cytosol] + Sorbitol 6-phosphate [cytosol]
   Genes: 1590_._340_._peg_._195 and 1590_._340_._peg_._197 and 1590_._340_._peg_._3191

18. D-mannose transport via PEP:Pyr PTS (rxn05610_c)
   Phosphoenolpyruvate [cytosol] + D-Mannose [extracellular] ⇌ Pyruvate [cytosol] + D-mannose-6-phosphate [cytosol]
   Genes: 1590_._340_._peg_._885 or ((1590_._340_._peg_._883 or 1590_._340_._peg_._888 or 1590_._340_._peg_._889) and (1590_._340_._peg_._883 or 1590_._340_._peg_._888 or 1590_._340_._peg_._889) and 1590_._340_._peg_._3191 and 1590_._340_._peg_._884)

19. D-glucose transport via PEP:Pyr PTS (rxn05226_c)
   D-Glucose [extracellular] + Phosphoenolpyruvate [cytosol] ⇌ Pyruvate [cytosol] + D-glucose-6-phosphate [cytosol]
   Genes: 1590_._340_._peg_._3191

20. trehalose transport via PEP:Pyr PTS (rxn02005_c)
   Phosphoenolpyruvate [cytosol] + TRHL [extracellular] ⇌ Pyruvate [cytosol] + Trehalose 6-phosphate [cytosol]
   Genes: (1590_._340_._peg_._1826 or 1590_._340_._peg_._452 or 1590_._340_._peg_._453) and (1590_._340_._peg_._1826 or 1590_._340_._peg_._452 or 1590_._340_._peg_._453) and 1590_._340_._peg_._3191

21. cellobiose transport via PEP:Pyr PTS (rxn05518_c)
   Phosphoenolpyruvate [cytosol] + CELB [extracellular] ⇌ Pyruvate [cytosol] + cellobiose 6-phoshate [cytosol]
   Genes: ((1590_._340_._peg_._103 or 1590_._340_._peg_._1254 or 1590_._340_._peg_._1758 or 1590_._340_._peg_._2239 or 1590_._340_._peg_._2242 or 1590_._340_._peg_._2364 or 1590_._340_._peg_._2799 or 1590_._340_._peg_._436 or 1590_._340_._peg_._469) and (1590_._340_._peg_._1756 or 1590_._340_._peg_._1967)) or (1590_._340_._peg_._1253 or 1590_._340_._peg_._1757 or 1590_._340_._peg_._1968)

22. Cadmium-translocating P-type ATPase (rxn05516_c), EC 3.6.3.3, 3.6.3.46, 3.A.3.-.-
   H2O [cytosol] + ATP [cytosol] + Cd2+ [cytosol] → ADP [cytosol] + Phosphate [cytosol] + H+ [cytosol] + Cd2+ [extracellular]
   Genes: 1590_._340_._peg_._1291 or 1590_._340_._peg_._3037 or 1590_._340_._peg_._3110 or 1590_._340_._peg_._3207

23. ATP phosphohydrolase (glycerol-3-phosphate-importing) (rxn05158_c), EC 3.6.3.20, 7.6.2.j
   H2O [cytosol] + ATP [cytosol] + Glycerol-3-phosphate [extracellular] → ADP [cytosol] + Phosphate [cytosol] + H+ [cytosol] + Glycerol-3-phosphate [cytosol]
   Genes: 1590_._340_._peg_._1647 or 1590_._340_._peg_._1646

24. H2Ot5 (rxn05319_c)
   H2O [cytosol] → H2O [extracellular]

25. Na+/glutamate symport (rxn05298_c)
   L-Glutamate [extracellular] + Na+ [extracellular] ⇌ L-Glutamate [cytosol] + Na+ [cytosol]
   Genes: 1590_._340_._peg_._2087

26. L-arabinose transport via proton symport (rxn05500_c)
   H+ [extracellular] + L-Arabinose [extracellular] ⇌ H+ [cytosol] + L-Arabinose [cytosol]
   Genes: 1590_._340_._peg_._141

27. oligopeptide-transporting ATPase (rxn05539_c), EC 3.6.3.23, 3.A.1.5.-
   H2O [cytosol] + ATP [cytosol] + Cys-Gly [extracellular] → ADP [cytosol] + Phosphate [cytosol] + H+ [cytosol] + Cys-Gly [cytosol]
   Genes: 1590_._340_._peg_._2826 or 1590_._340_._peg_._2828 or 1590_._340_._peg_._2827 or (1590_._340_._peg_._1010 or 1590_._340_._peg_._224 or 1590_._340_._peg_._244 or 1590_._340_._peg_._2830 or 1590_._340_._peg_._305 or 1590_._340_._peg_._3184 or 1590_._340_._peg_._396 or 1590_._340_._peg_._397)

28. D-gluconate transport via proton symport, reversible (rxn05571_c)
   H+ [extracellular] + GLCN [extracellular] ⇌ H+ [cytosol] + GLCN [cytosol]
   Genes: 1590_._340_._peg_._2841

29. Ammonia transport via diffusion (rxn05466_c)
   NH3 [extracellular] ⇌ NH3 [cytosol]
   Genes: 1590_._340_._peg_._2771

30. iron (II) transport via ABC system (rxn05555_c)
   H2O [cytosol] + ATP [cytosol] + Fe2+ [extracellular] → ADP [cytosol] + Phosphate [cytosol] + H+ [cytosol] + Fe2+ [cytosol]
   Genes: 1590_._340_._peg_._516

31. oligopeptide-transporting ATPase (rxn05535_c), EC 3.6.3.23, 3.A.1.5.-
   H2O [cytosol] + ATP [cytosol] + Gly-Met [extracellular] → ADP [cytosol] + Phosphate [cytosol] + H+ [cytosol] + Gly-Met [cytosol]
   Genes: 1590_._340_._peg_._2826 or 1590_._340_._peg_._2828 or 1590_._340_._peg_._2827 or (1590_._340_._peg_._1010 or 1590_._340_._peg_._224 or 1590_._340_._peg_._244 or 1590_._340_._peg_._2830 or 1590_._340_._peg_._305 or 1590_._340_._peg_._3184 or 1590_._340_._peg_._396 or 1590_._340_._peg_._397)

32. phosphate-transporting ATPase (rxn05145_c), EC 3.6.3.27, 3.A.1.7.-, 7.3.2.1
   H2O [cytosol] + ATP [cytosol] + Phosphate [extracellular] ⇌ ADP [cytosol] + 2 Phosphate [cytosol] + H+ [cytosol]
   Genes: (1590_._340_._peg_._960 or 1590_._340_._peg_._970) and (1590_._340_._peg_._973 or 1590_._340_._peg_._974) and 1590_._340_._peg_._971 and 1590_._340_._peg_._972

33. nonpolar-amino-acid-transporting ATPase (rxn05219_c), EC 3.6.3.22
   H2O [cytosol] + ATP [cytosol] + L-Methionine [extracellular] → ADP [cytosol] + Phosphate [cytosol] + L-Methionine [cytosol] + H+ [cytosol]
   Genes: (1590_._340_._peg_._2519 or 1590_._340_._peg_._740) and (1590_._340_._peg_._2520 or 1590_._340_._peg_._739)

34. cytochrome oxidase bo3 (ubiquinol-8: 2.5 protons) (rxn10113_c)
   0.5 O2 [cytosol] + 2.5 H+ [cytosol] + Ubiquinol-8 [cytosol] → H2O [cytosol] + 2.5 H+ [extracellular] + Ubiquinone-8 [cytosol]
   Genes: 1590_._340_._peg_._2340 and 1590_._340_._peg_._2341

35. Choline ABC transport (rxn05184_c)
   H2O [cytosol] + ATP [cytosol] + Choline sulfate [extracellular] → ADP [cytosol] + Phosphate [cytosol] + H+ [cytosol] + Choline sulfate [cytosol]
   Genes: 1590_._340_._peg_._614

36. zinc transport via ABC system (rxn05150_c), EC 3.A.1.15.-, 7.2.2.s
   H2O [cytosol] + ATP [cytosol] + Zn2+ [extracellular] → ADP [cytosol] + Phosphate [cytosol] + Zn2+ [cytosol] + H+ [cytosol]
   Genes: 1590_._340_._peg_._2216

37. choline transport via ABC system (rxn05159_c)
   H2O [cytosol] + ATP [cytosol] + Choline [extracellular] → ADP [cytosol] + Phosphate [cytosol] + H+ [cytosol] + Choline [cytosol]
   Genes: 1590_._340_._peg_._614

38. oligopeptide-transporting ATPase (rxn05533_c), EC 3.6.3.23, 3.A.1.5.-
   H2O [cytosol] + ATP [cytosol] + ala-L-asp-L [extracellular] → ADP [cytosol] + Phosphate [cytosol] + H+ [cytosol] + ala-L-asp-L [cytosol]
   Genes: 1590_._340_._peg_._2826 or 1590_._340_._peg_._2828 or 1590_._340_._peg_._2827 or (1590_._340_._peg_._1010 or 1590_._340_._peg_._224 or 1590_._340_._peg_._244 or 1590_._340_._peg_._2830 or 1590_._340_._peg_._305 or 1590_._340_._peg_._3184 or 1590_._340_._peg_._396 or 1590_._340_._peg_._397)

39. Gly-Phe ABC transporters (rxn12850_c), EC 3.A.1.5.-
   H2O [cytosol] + ATP [cytosol] + Gly-Phe [extracellular] → ADP [cytosol] + Phosphate [cytosol] + H+ [cytosol] + Gly-Phe [cytosol]
   Genes: 1590_._340_._peg_._2826 or 1590_._340_._peg_._2828 or 1590_._340_._peg_._2827 or (1590_._340_._peg_._1010 or 1590_._340_._peg_._224 or 1590_._340_._peg_._244 or 1590_._340_._peg_._2830 or 1590_._340_._peg_._305 or 1590_._340_._peg_._3184 or 1590_._340_._peg_._396 or 1590_._340_._peg_._397)

40. D-serine transport via proton symport (rxn05649_c), EC 2.A.3.1.-
   H+ [extracellular] + D-Serine [extracellular] ⇌ H+ [cytosol] + D-Serine [cytosol]
   Genes: 1590_._340_._peg_._2620 or 1590_._340_._peg_._3057 or 1590_._340_._peg_._796

41. SERt2 (rxn05307_c), EC 2.A.42.-.-
   L-Serine [extracellular] + H+ [extracellular] ⇌ L-Serine [cytosol] + H+ [cytosol]
   Genes: (1590_._340_._peg_._2620 or 1590_._340_._peg_._3057 or 1590_._340_._peg_._796) or (1590_._340_._peg_._2196 or 1590_._340_._peg_._2877)

42. D-xylose transport in via proton symport (rxn05671_c)
   H+ [extracellular] + Xylose [extracellular] ⇌ H+ [cytosol] + Xylose [cytosol]
   Genes: 1590_._340_._peg_._141 or (1590_._340_._peg_._1518 or 1590_._340_._peg_._2754)

43. ferrichrome transport via ABC system (rxn05188_c)
   H2O [cytosol] + ATP [cytosol] + Ferrichrome [extracellular] → ADP [cytosol] + Phosphate [cytosol] + H+ [cytosol] + Ferrichrome [cytosol]
   Genes: 1590_._340_._peg_._2822

44. D-methionine transport via ABC system (rxn05183_c), EC 7.4.2.j
   H2O [cytosol] + ATP [cytosol] + D-Methionine [extracellular] → ADP [cytosol] + Phosphate [cytosol] + H+ [cytosol] + D-Methionine [cytosol]
   Genes: (1590_._340_._peg_._2519 or 1590_._340_._peg_._740) and (1590_._340_._peg_._2520 or 1590_._340_._peg_._739)

45. Butyro-betaine ABC transport (rxn05193_c)
   H2O [cytosol] + ATP [cytosol] + Butyro-betaine [extracellular] → ADP [cytosol] + Phosphate [cytosol] + H+ [cytosol] + Butyro-betaine [cytosol]
   Genes: 1590_._340_._peg_._2786 and 1590_._340_._peg_._2786 and 1590_._340_._peg_._2787

46. Gly-Cys ABC transporters (rxn12848_c), EC 3.A.1.5.-
   H2O [cytosol] + ATP [cytosol] + Gly-Cys [extracellular] → ADP [cytosol] + Phosphate [cytosol] + H+ [cytosol] + Gly-Cys [cytosol]
   Genes: 1590_._340_._peg_._2826 or 1590_._340_._peg_._2828 or 1590_._340_._peg_._2827 or (1590_._340_._peg_._1010 or 1590_._340_._peg_._224 or 1590_._340_._peg_._244 or 1590_._340_._peg_._2830 or 1590_._340_._peg_._305 or 1590_._340_._peg_._3184 or 1590_._340_._peg_._396 or 1590_._340_._peg_._397)

47. Xanthine ion-coupled transport (rxn05202_c), EC 2.A.40.-.-
   H+ [extracellular] + XAN [extracellular] ⇌ H+ [cytosol] + XAN [cytosol]
   Genes: 1590_._340_._peg_._1904

48. oligopeptide-transporting ATPase (rxn05547_c), EC 3.6.3.23, 3.A.1.5.-
   H2O [cytosol] + ATP [cytosol] + Gly-Gln [extracellular] → ADP [cytosol] + Phosphate [cytosol] + H+ [cytosol] + Gly-Gln [cytosol]
   Genes: 1590_._340_._peg_._2826 or 1590_._340_._peg_._2828 or 1590_._340_._peg_._2827 or (1590_._340_._peg_._1010 or 1590_._340_._peg_._224 or 1590_._340_._peg_._244 or 1590_._340_._peg_._2830 or 1590_._340_._peg_._305 or 1590_._340_._peg_._3184 or 1590_._340_._peg_._396 or 1590_._340_._peg_._397)

49. allantoin transport in via proton symport (rxn05682_c)
   H+ [extracellular] + Allantoin [extracellular] ⇌ H+ [cytosol] + Allantoin [cytosol]
   Genes: 1590_._340_._peg_._2

50. riboflavin transport in via proton symport (rxn05645_c)
   H+ [extracellular] + Riboflavin [extracellular] ⇌ H+ [cytosol] + Riboflavin [cytosol]
   Genes: 1590_._340_._peg_._1157

51. D-alanine transport via proton symport (rxn05494_c), EC 2.A.3.1.-
   H+ [extracellular] + D-Alanine [extracellular] ⇌ H+ [cytosol] + D-Alanine [cytosol]
   Genes: (1590_._340_._peg_._2620 or 1590_._340_._peg_._3057 or 1590_._340_._peg_._796) or (1590_._340_._peg_._2620 or 1590_._340_._peg_._3057 or 1590_._340_._peg_._796)

52. D-galactose transport in via proton symport (rxn05566_c)
   H+ [extracellular] + Galactose [extracellular] ⇌ H+ [cytosol] + Galactose [cytosol]
   Genes: 1590_._340_._peg_._141

53. cytosine transport in via proton symport (rxn05527_c)
   H+ [extracellular] + Cytosine [extracellular] ⇌ H+ [cytosol] + Cytosine [cytosol]
   Genes: 1590_._340_._peg_._2

54. Na+/malate symporter (rxn05207_c)
   L-Malate [extracellular] + Na+ [extracellular] ⇌ L-Malate [cytosol] + Na+ [cytosol]
   Genes: 1590_._340_._peg_._1618 or 1590_._340_._peg_._273

55. a-ketoglutarate/malate translocator, extracellular (rxn09699_c)
   2-Oxoglutarate [cytosol] + L-Malate [extracellular] ⇌ 2-Oxoglutarate [extracellular] + L-Malate [cytosol]
   Genes: 1590_._340_._peg_._1607

56. Transport of a-ketoglutarate, extracellular (rxn05493_c), EC 2.A.1.6.-
   2-Oxoglutarate [extracellular] + H+ [extracellular] ⇌ 2-Oxoglutarate [cytosol] + H+ [cytosol]
   Genes: 1590_._340_._peg_._1618 or 1590_._340_._peg_._273

57. Maltose permease MAL31 (rxn05605_c), EC 2.A.56.-.-
   H+ [extracellular] + L-Malate [extracellular] ⇌ H+ [cytosol] + L-Malate [cytosol]
   Genes: 1590_._340_._peg_._1618 or 1590_._340_._peg_._273

58. Thiamine transporter (rxn09657_c)
   H+ [extracellular] + Thiamin [extracellular] ⇌ H+ [cytosol] + Thiamin [cytosol]
   Genes: 1590_._340_._peg_._2

59. L-lactate reversible transport via proton symport (rxn05602_c)
   H+ [extracellular] + L-Lactate [extracellular] ⇌ H+ [cytosol] + L-Lactate [cytosol]
   Genes: 1590_._340_._peg_._2713 or 1590_._340_._peg_._2714

60. L-lysine reversible transport via proton symport (rxn09674_c)
   L-Lysine [extracellular] + H+ [extracellular] ⇌ L-Lysine [cytosol] + H+ [cytosol]
   Genes: 1590_._340_._peg_._1544

61. Glycine betaine transport via ABC system (rxn05181_c), EC 3.A.1.12.-
   H2O [cytosol] + ATP [cytosol] + BET [extracellular] → ADP [cytosol] + Phosphate [cytosol] + H+ [cytosol] + BET [cytosol]
   Genes: (1590_._340_._peg_._2786 and 1590_._340_._peg_._2786 and 1590_._340_._peg_._2787) or 1590_._340_._peg_._2787

62. Gly-Try ABC transporters (rxn12851_c), EC 3.A.1.5.-
   H2O [cytosol] + ATP [cytosol] + Gly-Tyr [extracellular] → ADP [cytosol] + Phosphate [cytosol] + H+ [cytosol] + Gly-Tyr [cytosol]
   Genes: 1590_._340_._peg_._2826 or 1590_._340_._peg_._2828 or 1590_._340_._peg_._2827 or (1590_._340_._peg_._1010 or 1590_._340_._peg_._224 or 1590_._340_._peg_._244 or 1590_._340_._peg_._2830 or 1590_._340_._peg_._305 or 1590_._340_._peg_._3184 or 1590_._340_._peg_._396 or 1590_._340_._peg_._397)

63. ATP phosphohydrolase (ferric-ion-transporting) (rxn05195_c), EC 3.6.3.30, 7.2.2.e
   H2O [cytosol] + ATP [cytosol] + fe3 [extracellular] → ADP [cytosol] + Phosphate [cytosol] + H+ [cytosol] + fe3 [cytosol]

64. Proton sodium antiport (rxn05209_c)
   H+ [cytosol] + Na+ [extracellular] ⇌ H+ [extracellular] + Na+ [cytosol]
   Genes: (1590_._340_._peg_._148 or 1590_._340_._peg_._2080 or 1590_._340_._peg_._2970 or 1590_._340_._peg_._3010) or (1590_._340_._peg_._2162 or 1590_._340_._peg_._2273 or 1590_._340_._peg_._2324 or 1590_._340_._peg_._3162) or (1590_._340_._peg_._2162 or 1590_._340_._peg_._2273 or 1590_._340_._peg_._2324 or 1590_._340_._peg_._3162)

65. manganese transport in via proton symport (rxn05618_c), EC 2.A.55.-.-
   Mn2+ [extracellular] + H+ [extracellular] → Mn2+ [cytosol] + H+ [cytosol]
   Genes: 1590_._340_._peg_._1238 or 1590_._340_._peg_._3067 or 1590_._340_._peg_._459

66. cobalt transport in/out via permease (no H+) (rxn10474_c)
   Co2+ [cytosol] ⇌ Co2+ [extracellular]
   Genes: 1590_._340_._peg_._1463

67. arsenobetaine transport in via ABC system (rxn05504_c)
   H2O [cytosol] + ATP [cytosol] + ARSENOBETAINE [extracellular] → ADP [cytosol] + Phosphate [cytosol] + H+ [cytosol] + ARSENOBETAINE [cytosol]
   Genes: 1590_._340_._peg_._2786 and 1590_._340_._peg_._2786 and 1590_._340_._peg_._2787

68. L-methionine S-oxide transport via ABC system (rxn05613_c)
   H2O [cytosol] + ATP [cytosol] + L-Methionine S-oxide [extracellular] → ADP [cytosol] + Phosphate [cytosol] + H+ [cytosol] + L-Methionine S-oxide [cytosol]
   Genes: (1590_._340_._peg_._2519 or 1590_._340_._peg_._740) and (1590_._340_._peg_._2520 or 1590_._340_._peg_._739)

69. Mercury (Hg+2) ABC transporter (rxn10343_c)
   H2O [cytosol] + ATP [cytosol] + Hg2+ [cytosol] → ADP [cytosol] + Phosphate [cytosol] + H+ [cytosol] + Hg2+ [extracellular]
   Genes: 1590_._340_._peg_._1291 or 1590_._340_._peg_._3037 or 1590_._340_._peg_._3110 or 1590_._340_._peg_._3207

70. oligopeptide-transporting ATPase (rxn05544_c), EC 3.6.3.23, 3.A.1.5.-
   H2O [cytosol] + ATP [cytosol] + Ala-Leu [extracellular] → ADP [cytosol] + Phosphate [cytosol] + H+ [cytosol] + Ala-Leu [cytosol]
   Genes: 1590_._340_._peg_._2826 or 1590_._340_._peg_._2828 or 1590_._340_._peg_._2827 or (1590_._340_._peg_._1010 or 1590_._340_._peg_._224 or 1590_._340_._peg_._244 or 1590_._340_._peg_._2830 or 1590_._340_._peg_._305 or 1590_._340_._peg_._3184 or 1590_._340_._peg_._396 or 1590_._340_._peg_._397)

71. oligopeptide-transporting ATPase (rxn05537_c), EC 3.6.3.23
   H2O [cytosol] + ATP [cytosol] + gly-asp-L [extracellular] → ADP [cytosol] + Phosphate [cytosol] + H+ [cytosol] + gly-asp-L [cytosol]
   Genes: 1590_._340_._peg_._2826 or 1590_._340_._peg_._2828 or 1590_._340_._peg_._2827 or (1590_._340_._peg_._1010 or 1590_._340_._peg_._224 or 1590_._340_._peg_._244 or 1590_._340_._peg_._2830 or 1590_._340_._peg_._305 or 1590_._340_._peg_._3184 or 1590_._340_._peg_._396 or 1590_._340_._peg_._397)

72. cytochrome oxidase bd (menaquinol-8: 2 protons) (rxn10806_c)
   0.5 O2 [cytosol] + 2 H+ [cytosol] + Menaquinol 8 [cytosol] → H2O [cytosol] + 2 H+ [extracellular] + Menaquinone 8 [cytosol]
   Genes: 1590_._340_._peg_._2340 or 1590_._340_._peg_._2341

73. monosaccharide-transporting ATPase (rxn05160_c), EC 3.6.3.17
   H2O [cytosol] + ATP [cytosol] + D-Ribose [extracellular] → ADP [cytosol] + Phosphate [cytosol] + H+ [cytosol] + D-Ribose [cytosol]
   Genes: 1590_._340_._peg_._201

74. Hypoxanthine ion-coupled transport (rxn05201_c)
   H+ [extracellular] + HYXN [extracellular] ⇌ H+ [cytosol] + HYXN [cytosol]
   Genes: 1590_._340_._peg_._1906 or 1590_._340_._peg_._2115

75. Crotono-betaine ABC transport (rxn05192_c)
   H2O [cytosol] + ATP [cytosol] + crotonobetaine [extracellular] → ADP [cytosol] + Phosphate [cytosol] + H+ [cytosol] + crotonobetaine [cytosol]
   Genes: 1590_._340_._peg_._2786 and 1590_._340_._peg_._2786 and 1590_._340_._peg_._2787

76. Dipeptide transport via ABC system (gly-pro-L) (rxn05538_c), EC 3.A.1.5.-
   H2O [cytosol] + ATP [cytosol] + gly-pro-L [extracellular] → ADP [cytosol] + Phosphate [cytosol] + H+ [cytosol] + gly-pro-L [cytosol]
   Genes: 1590_._340_._peg_._2826 or 1590_._340_._peg_._2828 or 1590_._340_._peg_._2827 or (1590_._340_._peg_._1010 or 1590_._340_._peg_._224 or 1590_._340_._peg_._244 or 1590_._340_._peg_._2830 or 1590_._340_._peg_._305 or 1590_._340_._peg_._3184 or 1590_._340_._peg_._396 or 1590_._340_._peg_._397)

77. Gly-Leu ABC transporters (rxn12849_c), EC 3.A.1.5.-
   H2O [cytosol] + ATP [cytosol] + Gly-Leu [extracellular] → ADP [cytosol] + Phosphate [cytosol] + H+ [cytosol] + Gly-Leu [cytosol]
   Genes: 1590_._340_._peg_._2826 or 1590_._340_._peg_._2828 or 1590_._340_._peg_._2827 or (1590_._340_._peg_._1010 or 1590_._340_._peg_._224 or 1590_._340_._peg_._244 or 1590_._340_._peg_._2830 or 1590_._340_._peg_._305 or 1590_._340_._peg_._3184 or 1590_._340_._peg_._396 or 1590_._340_._peg_._397)

78. Biotin ABC transporter (rxn05223_c)
   H2O [cytosol] + ATP [cytosol] + BIOT [extracellular] → ADP [cytosol] + Phosphate [cytosol] + H+ [cytosol] + BIOT [cytosol]
   Genes: 1590_._340_._peg_._2759 or 1590_._340_._peg_._3252

79. ABC-type manganese permease complex (rxn05149_c), EC 3.6.3.35, 3.A.1.15.-, 7.2.2.c
   H2O [cytosol] + ATP [cytosol] + Mn2+ [extracellular] → ADP [cytosol] + Phosphate [cytosol] + Mn2+ [cytosol] + H+ [cytosol]
   Genes: 1590_._340_._peg_._1613 and 1590_._340_._peg_._1614 and 1590_._340_._peg_._1615

80. O2 transport via diffusion (rxn05468_c)
   O2 [extracellular] ⇌ O2 [cytosol]

81. Dipeptide transport via ABC system (gly-glu) (rxn05534_c)
   H2O [cytosol] + ATP [cytosol] + gly-glu-L [extracellular] → ADP [cytosol] + Phosphate [cytosol] + H+ [cytosol] + gly-glu-L [cytosol]
   Genes: 1590_._340_._peg_._2826 or 1590_._340_._peg_._2828 or 1590_._340_._peg_._2827 or (1590_._340_._peg_._1010 or 1590_._340_._peg_._224 or 1590_._340_._peg_._244 or 1590_._340_._peg_._2830 or 1590_._340_._peg_._305 or 1590_._340_._peg_._3184 or 1590_._340_._peg_._396 or 1590_._340_._peg_._397)

82. oligopeptide-transporting ATPase (rxn05540_c), EC 3.6.3.23, 3.A.1.5.-
   H2O [cytosol] + ATP [cytosol] + Ala-Gln [extracellular] → ADP [cytosol] + Phosphate [cytosol] + H+ [cytosol] + Ala-Gln [cytosol]
   Genes: 1590_._340_._peg_._2826 or 1590_._340_._peg_._2828 or 1590_._340_._peg_._2827 or (1590_._340_._peg_._1010 or 1590_._340_._peg_._224 or 1590_._340_._peg_._244 or 1590_._340_._peg_._2830 or 1590_._340_._peg_._305 or 1590_._340_._peg_._3184 or 1590_._340_._peg_._396 or 1590_._340_._peg_._397)

83. Uracil permease (rxn05197_c), EC 2.A.40.-.-
   H+ [extracellular] + Uracil [extracellular] ⇌ H+ [cytosol] + Uracil [cytosol]
   Genes: 1590_._340_._peg_._2 or 1590_._340_._peg_._2537

84. ATP phosphohydrolase (polar-amino-acid-importing) (rxn05155_c), EC 3.6.3.21, 7.4.2.1
   H2O [cytosol] + ATP [cytosol] + L-Glutamine [extracellular] → ADP [cytosol] + Phosphate [cytosol] + L-Glutamine [cytosol] + H+ [cytosol]
   Genes: 1590_._340_._peg_._2140

85. Dipeptide transport via ABC system (met-ala) (rxn05536_c), EC 3.A.1.5.-
   H2O [cytosol] + ATP [cytosol] + met-L-ala-L [extracellular] → ADP [cytosol] + Phosphate [cytosol] + H+ [cytosol] + met-L-ala-L [cytosol]
   Genes: 1590_._340_._peg_._2826 or 1590_._340_._peg_._2828 or 1590_._340_._peg_._2827 or (1590_._340_._peg_._1010 or 1590_._340_._peg_._224 or 1590_._340_._peg_._244 or 1590_._340_._peg_._2830 or 1590_._340_._peg_._305 or 1590_._340_._peg_._3184 or 1590_._340_._peg_._396 or 1590_._340_._peg_._397)

86. Dipeptide transport via ABC system (gly-asn) (rxn05546_c), EC 3.A.1.5.-
   H2O [cytosol] + ATP [cytosol] + gly-asn-L [extracellular] → ADP [cytosol] + Phosphate [cytosol] + H+ [cytosol] + gly-asn-L [cytosol]
   Genes: 1590_._340_._peg_._2826 or 1590_._340_._peg_._2828 or 1590_._340_._peg_._2827 or (1590_._340_._peg_._1010 or 1590_._340_._peg_._224 or 1590_._340_._peg_._244 or 1590_._340_._peg_._2830 or 1590_._340_._peg_._305 or 1590_._340_._peg_._3184 or 1590_._340_._peg_._396 or 1590_._340_._peg_._397)

87. Potassium uptake (rxn05206_c), EC 1.A.1.-.-
   K+ [extracellular] ⇌ K+ [cytosol]
   Genes: 1590_._340_._peg_._2640

88. oligopeptide-transporting ATPase (rxn05543_c), EC 3.6.3.23, 3.A.1.5.-
   H2O [cytosol] + ATP [cytosol] + Ala-His [extracellular] → ADP [cytosol] + Phosphate [cytosol] + H+ [cytosol] + Ala-His [cytosol]
   Genes: 1590_._340_._peg_._2826 or 1590_._340_._peg_._2828 or 1590_._340_._peg_._2827 or (1590_._340_._peg_._1010 or 1590_._340_._peg_._224 or 1590_._340_._peg_._244 or 1590_._340_._peg_._2830 or 1590_._340_._peg_._305 or 1590_._340_._peg_._3184 or 1590_._340_._peg_._396 or 1590_._340_._peg_._397)

89. thiamine transport via ABC system (rxn05177_c), EC 7.6.2.p
   H2O [cytosol] + ATP [cytosol] + Thiamin [extracellular] → ADP [cytosol] + Phosphate [cytosol] + H+ [cytosol] + Thiamin [cytosol]
   Genes: 1590_._340_._peg_._412 and 1590_._340_._peg_._413

90. CO2 transporter via diffusion (rxn05467_c)
   CO2 [extracellular] ⇌ CO2 [cytosol]

91. folate transport via proton simport (rxn05255_c)
   H+ [extracellular] + Folate [extracellular] → H+ [cytosol] + Folate [cytosol]

92. chlorideion transport out via diffusion (rxn10473_c)
   Cl- [extracellular] → Cl- [cytosol]

93. Heme transport via ABC system (rxn05148_c)
   H2O [cytosol] + ATP [cytosol] + Heme [extracellular] → ADP [cytosol] + Phosphate [cytosol] + Heme [cytosol] + H+ [cytosol]

94. NMN permease (rxn10181_c)
   Nicotinamide ribonucleotide [extracellular] → Nicotinamide ribonucleotide [cytosol]

95. Pantothenate sodium symporter (rxn10180_c)
   PAN [extracellular] + Na+ [extracellular] → PAN [cytosol] + Na+ [cytosol]

96. sulfate transport in via proton symport (rxn05651_c), EC 2.A.53.-.-
   Sulfate [extracellular] + H+ [extracellular] → Sulfate [cytosol] + H+ [cytosol]

97. spermidine transport via ABC system (rxn05175_c), EC 3.6.3.31
   H2O [cytosol] + ATP [cytosol] + Spermidine [extracellular] → ADP [cytosol] + Phosphate [cytosol] + H+ [cytosol] + Spermidine [cytosol]

98. calcium transport in/out via proton antiporter (rxn05514_c), EC 2.A.19.-.-
   Ca2+ [extracellular] + H+ [cytosol] → Ca2+ [cytosol] + H+ [extracellular]

99. NADH dehydrogenase (demethylmenaquinone-8 & 2.8 protons) (rxn10124_c), EC 1.6.5.3
   NAD [cytosol] + 2.8 H+ [extracellular] + 2-Demethylmenaquinol 8 [cytosol] → NADH [cytosol] + 3.8 H+ [cytosol] + 2-Demethylmenaquinone 8 [cytosol]

100. Octadecanoate transport via proton symport (rxn10161_c)
   H+ [extracellular] + ocdca [extracellular] → H+ [cytosol] + ocdca [cytosol]

101. Menaquinone transport (rxn12664_c)
   Menaquinone 7 [extracellular] → Menaquinone 7 [cytosol]

102. ATP-dependent permease AUS1 (rxn12860_c)
   Lanosterol [extracellular] → Lanosterol [cytosol]

103. Branched chain amino acid:H+ symporter (Isoleucine) (rxn05244_c)
   H+ [extracellular] + L-Isoleucine [extracellular] → H+ [cytosol] + L-Isoleucine [cytosol]

104. L-valine transport in via proton symport (rxn05669_c)
   H+ [extracellular] + L-Valine [extracellular] → H+ [cytosol] + L-Valine [cytosol]

105. Copper transport via ABC system (rxn10481_c)
   H2O [cytosol] + ATP [cytosol] + Cu2+ [extracellular] → ADP [cytosol] + Phosphate [cytosol] + Cu2+ [cytosol] + H+ [cytosol]
   Genes: 1590_._340_._peg_._1291 or 1590_._340_._peg_._3037 or 1590_._340_._peg_._3110 or 1590_._340_._peg_._3207

106. Copper-transporting ATPase (rxn05528_c), EC 3.6.3.-, 3.6.3.4, 3.A.3.-.-
   H2O [cytosol] + ATP [cytosol] + Cu2+ [cytosol] → ADP [cytosol] + Phosphate [cytosol] + Cu2+ [extracellular] + H+ [cytosol]
   Genes: 1590_._340_._peg_._1291 or 1590_._340_._peg_._3037 or 1590_._340_._peg_._3110 or 1590_._340_._peg_._3207

107. Mg2+-importing ATPase (rxn10571_c), EC 3.6.3.2, 7.2.2.m
   H2O [cytosol] + ATP [cytosol] + Mg [extracellular] → ADP [cytosol] + Phosphate [cytosol] + H+ [cytosol] + Mg [cytosol]

108. magnesium transport in/out via permease (no H+) (rxn05616_c), EC 1.A.35.-.-
   Mg [cytosol] ⇌ Mg [extracellular]
   Genes: 1590_._340_._peg_._1463

Genes: 1590_._340_._peg_._2340, 1590_._340_._peg_._2519, 1590_._340_._peg_._740, 1590_._340_._peg_._2520, 1590_._340_._peg_._739, 1590_._340_._peg_._1291, 1590_._340_._peg_._3037, 1590_._340_._peg_._3110, 1590_._340_._peg_._3207, 1590_._340_._peg_._2620, 1590_._340_._peg_._3057, 1590_._340_._peg_._796, 1590_._340_._peg_._2826, 1590_._340_._peg_._2828, 1590_._340_._peg_._2827, 1590_._340_._peg_._1010, 1590_._340_._peg_._224, 1590_._340_._peg_._244, 1590_._340_._peg_._2830, 1590_._340_._peg_._305, 1590_._340_._peg_._3184, 1590_._340_._peg_._396, 1590_._340_._peg_._397, 1590_._340_._peg_._108, 1590_._340_._peg_._112, 1590_._340_._peg_._1757, 1590_._340_._peg_._2146, 1590_._340_._peg_._2165, 1590_._340_._peg_._3191, 1590_._340_._peg_._1369, 1590_._340_._peg_._1647, 1590_._340_._peg_._1646, 1590_._340_._peg_._2087, 1590_._340_._peg_._141, 1590_._340_._peg_._423, 1590_._340_._peg_._425, 1590_._340_._peg_._2841, 1590_._340_._peg_._2771, 1590_._340_._peg_._516, 1590_._340_._peg_._960, 1590_._340_._peg_._970, 1590_._340_._peg_._973, 1590_._340_._peg_._974, 1590_._340_._peg_._971, 1590_._340_._peg_._972, 1590_._340_._peg_._2341, 1590_._340_._peg_._614, 1590_._340_._peg_._2216, 1590_._340_._peg_._1807, 1590_._340_._peg_._385, 1590_._340_._peg_._130, 1590_._340_._peg_._131, 1590_._340_._peg_._2196, 1590_._340_._peg_._2877, 1590_._340_._peg_._1518, 1590_._340_._peg_._2754, 1590_._340_._peg_._2822, 1590_._340_._peg_._1217, 1590_._340_._peg_._1218, 1590_._340_._peg_._2668, 1590_._340_._peg_._2786, 1590_._340_._peg_._2787, 1590_._340_._peg_._1904, 1590_._340_._peg_._2, 1590_._340_._peg_._1157, 1590_._340_._peg_._195, 1590_._340_._peg_._197, 1590_._340_._peg_._1607, 1590_._340_._peg_._1618, 1590_._340_._peg_._273, 1590_._340_._peg_._885, 1590_._340_._peg_._883, 1590_._340_._peg_._888, 1590_._340_._peg_._889, 1590_._340_._peg_._884, 1590_._340_._peg_._2713, 1590_._340_._peg_._2714, 1590_._340_._peg_._1544, 1590_._340_._peg_._148, 1590_._340_._peg_._2080, 1590_._340_._peg_._2970, 1590_._340_._peg_._3010, 1590_._340_._peg_._2162, 1590_._340_._peg_._2273, 1590_._340_._peg_._2324, 1590_._340_._peg_._3162, 1590_._340_._peg_._1238, 1590_._340_._peg_._3067, 1590_._340_._peg_._459, 1590_._340_._peg_._1463, 1590_._340_._peg_._1826, 1590_._340_._peg_._452, 1590_._340_._peg_._453, 1590_._340_._peg_._201, 1590_._340_._peg_._1906, 1590_._340_._peg_._2115, 1590_._340_._peg_._2759, 1590_._340_._peg_._3252, 1590_._340_._peg_._1613, 1590_._340_._peg_._1614, 1590_._340_._peg_._1615, 1590_._340_._peg_._2537, 1590_._340_._peg_._2140, 1590_._340_._peg_._2640, 1590_._340_._peg_._412, 1590_._340_._peg_._413, 1590_._340_._peg_._103, 1590_._340_._peg_._1254, 1590_._340_._peg_._1758, 1590_._340_._peg_._2239, 1590_._340_._peg_._2242, 1590_._340_._peg_._2364, 1590_._340_._peg_._2799, 1590_._340_._peg_._436, 1590_._340_._peg_._469, 1590_._340_._peg_._1756, 1590_._340_._peg_._1967, 1590_._340_._peg_._1253, 1590_._340_._peg_._1968